A KEGG organism pathway
Organism: Rhodococcus sp. JVH1 (Prokaryotes > Bacteria > Actinomycetota > Rhodococcus)
Projected from a reference pathway through KEGG orthologs, so not all of it need apply to this organism.
Only part of this genome's gene assignments is listed here. (part 2 of 3)

Reaction sequence 19
Step 3: Amylose <=> Starch (R02110, EC 2.4.1.18). Catalysed by 1,4-alpha-glucan branching enzyme: glgB (JVH1_30110); 1,4-alpha-glucan branching enzyme: JVH1_04000.
Step 4: Starch <=> Maltodextrin. Starch + n H2O <=> (n+1) Maltodextrin (R11261, EC 3.2.1.68). Catalysed by isoamylase: glgX (JVH1_04050), glgX (JVH1_32445).
Step 5: Maltodextrin <=> 1-alpha-D-[(1->4)-alpha-D-Glucosyl](n-1)-alpha-D-glucopyranoside (R01824, EC 5.4.99.15). Catalysed by (1->4)-alpha-D-glucan 1-alpha-D-glucosylmutase: treY (JVH1_32440).
Step 6: 1-alpha-D-[(1->4)-alpha-D-Glucosyl](n-1)-alpha-D-glucopyranoside <=> alpha,alpha-Trehalose. 1-alpha-D-[(1->4)-alpha-D-Glucosyl](n-1)-alpha-D-glucopyranoside + H2O <=> alpha,alpha-Trehalose + Maltodextrin (R11256, EC 3.2.1.141). Catalysed by maltooligosyltrehalose trehalohydrolase: treZ (JVH1_32415).

Reaction sequence 20 (genes listed for only part of it)
Step 1: L-Glutamate + L-Cysteine => gamma-L-Glutamyl-L-cysteine. ATP + L-Glutamate + L-Cysteine <=> ADP + Orthophosphate + gamma-L-Glutamyl-L-cysteine (R00894, EC 6.3.2.2). Catalysed by glutamate---cysteine ligase: egtA (JVH1_07820), JVH1_41565.
Step 2: New starting compound: L-Histidine => Hercynine. L-Histidine + 3 S-Adenosyl-L-methionine + H+ <=> Hercynine + 3 S-Adenosyl-L-homocysteine (R01169, EC 2.1.1.44). Catalysed by L-histidine Nalpha-methyltransferase: egtD (JVH1_07805).
Step 3: gamma-L-Glutamyl-L-cysteine + Hercynine => gamma-L-Glutamyl-S-(hercyn-2-yl)-L-cysteine S-oxide. Hercynine + gamma-L-Glutamyl-L-cysteine + Oxygen <=> gamma-L-Glutamyl-S-(hercyn-2-yl)-L-cysteine S-oxide + H2O (R11013, EC 1.14.99.50). Catalysed by gamma-glutamyl hercynylcysteine S-oxide synthase: egtB (JVH1_07815).
Step 4: gamma-L-Glutamyl-S-(hercyn-2-yl)-L-cysteine S-oxide => S-(Hercyn-2-yl)-L-cysteine S-oxide. gamma-L-Glutamyl-S-(hercyn-2-yl)-L-cysteine S-oxide + H2O <=> S-(Hercyn-2-yl)-L-cysteine S-oxide + L-Glutamate (R11021, EC 3.5.1.118). Catalysed by gamma-glutamyl hercynylcysteine S-oxide hydrolase: egtC (JVH1_07810).
Step 5: S-(Hercyn-2-yl)-L-cysteine S-oxide => Ergothioneine. Reaction R11023.

Reaction sequence 21 (genes listed for only part of it)
Step 1: Lycopene <=> gamma-Carotene (R05341, EC 5.5.1.19). Catalysed by lycopene beta-cyclase: JVH1_00470.
Step 2: gamma-Carotene <=> beta-Carotene (R03824, EC 5.5.1.19). Catalysed by lycopene beta-cyclase: JVH1_00470.
Step 3: beta-Carotene <=> beta-Cryptoxanthin. Reaction R07558.
Step 4: beta-Cryptoxanthin <=> Zeaxanthin. Reaction R07559.

Further reactions
- Obtusifoliol <=> 4alpha-Methyl-5alpha-ergosta-8,14,24(28)-trien-3beta-ol. Obtusifoliol + 3 [Reduced NADPH---hemoprotein reductase] + 3 Oxygen <=> 4alpha-Methyl-5alpha-ergosta-8,14,24(28)-trien-3beta-ol + Formate + 3 [Oxidized NADPH---hemoprotein reductase] + 4 H2O (R05731, EC 1.14.14.154). Catalysed by sterol 14alpha-demethylase: JVH1_12895.
- Lanosterol <=> 4,4-Dimethyl-5alpha-cholesta-8,14,24-trien-3beta-ol. Lanosterol + 3 [Reduced NADPH---hemoprotein reductase] + 3 Oxygen <=> 4,4-Dimethyl-5alpha-cholesta-8,14,24-trien-3beta-ol + Formate + 3 [Oxidized NADPH---hemoprotein reductase] + 4 H2O (R05640, EC 1.14.14.154). Catalysed by sterol 14alpha-demethylase: JVH1_12895.
- OPC8-CoA <=> trans-2-Enoyl-OPC8-CoA. OPC8-CoA + FAD <=> trans-2-Enoyl-OPC8-CoA + FADH2 (R07888, EC 1.3.3.6). Catalysed by acyl-CoA oxidase: JVH1_27050.
- 3-Oxo-OPC8-CoA <=> OPC6-CoA. OPC6-CoA + Acetyl-CoA <=> CoA + 3-Oxo-OPC8-CoA (R07891, EC 2.3.1.16). Catalysed by acetyl-CoA acyltransferase: JVH1_16730.
- OPC6-CoA <=> trans-2-Enoyl-OPC6-CoA. OPC6-CoA + FAD <=> trans-2-Enoyl-OPC6-CoA + FADH2 (R07892, EC 1.3.3.6). Catalysed by acyl-CoA oxidase: JVH1_27050.
- 3-Oxo-OPC6-CoA <=> OPC4-CoA. OPC4-CoA + Acetyl-CoA <=> CoA + 3-Oxo-OPC6-CoA (R07895, EC 2.3.1.16). Catalysed by acetyl-CoA acyltransferase: JVH1_16730.
- OPC4-CoA <=> trans-2-Enoyl-OPC4-CoA. OPC4-CoA + FAD <=> trans-2-Enoyl-OPC4-CoA + FADH2 (R07896, EC 1.3.3.6). Catalysed by acyl-CoA oxidase: JVH1_27050.
- 3-Oxo-OPC4-CoA <=> (+)-7-Isojasmonic acid CoA. (+)-7-Isojasmonic acid CoA + Acetyl-CoA <=> CoA + 3-Oxo-OPC4-CoA (R07899, EC 2.3.1.16). Catalysed by acetyl-CoA acyltransferase: JVH1_16730.
- Acetyl-CoA <=> Acetoacetyl-CoA. 2 Acetyl-CoA <=> CoA + Acetoacetyl-CoA (R00238, EC 2.3.1.16, 2.3.1.9). Catalysed by acetyl-CoA C-acetyltransferase: JVH1_07150, JVH1_07900, JVH1_15445, JVH1_21870, JVH1_24595, JVH1_39860, JVH1_42495, JVH1_42960; acetyl-CoA acyltransferase: JVH1_16730.
- trans-Anhydromevalonate 5-phosphate <=> Isopentenyl phosphate. trans-Anhydromevalonate 5-phosphate <=> Isopentenyl phosphate + CO2 (R12895, EC 4.1.1.126). Catalysed by flavin prenyltransferase: JVH1_39470.
- 2-Phosphoglycolate <=> Glycolate. 2-Phosphoglycolate + H2O <=> Glycolate + Orthophosphate (R01334, EC 3.1.3.18). Catalysed by phosphoglycolate phosphatase: JVH1_31440.
- Glycolate + Oxygen <=> Glyoxylate + Hydrogen peroxide (R00475, EC 1.1.3.15). Catalysed by glycolate dehydrogenase FAD-linked subunit: JVH1_35595.
- Hydrogen peroxide <=> Oxygen. 2 Hydrogen peroxide <=> Oxygen + 2 H2O (R00009, EC 1.11.1.6). Catalysed by catalase: JVH1_02955, JVH1_06645, JVH1_14900.
- Glyoxylate + L-Glutamate <=> 2-Oxoglutarate + Glycine. Glycine + 2-Oxoglutarate <=> Glyoxylate + L-Glutamate (R00372, EC 2.6.1.-). Catalysed by 2-aminoadipate transaminase: JVH1_05005.
- Glycine <=> L-Serine. 5,10-Methylenetetrahydrofolate + Glycine + H2O <=> Tetrahydrofolate + L-Serine (R00945, EC 2.1.2.1). Catalysed by glycine hydroxymethyltransferase: glyA (JVH1_07055), glyA (JVH1_22330), glyA (JVH1_28235).
- Glycine <=> Ammonia. Glycine + Tetrahydrofolate + NAD+ <=> 5,10-Methylenetetrahydrofolate + Ammonia + CO2 + NADH + H+ (R01221, EC 1.4.1.27). Catalysed by glycine cleavage system P protein (glycine dehydrogenase): gcvP (JVH1_22345), gcvP (JVH1_33225); dihydrolipoyl dehydrogenase: lpdA (JVH1_20375), lpdA (JVH1_20730), lpdA (JVH1_22355), lpdA (JVH1_26575); glycine cleavage system T protein (aminomethyltransferase): gcvT (JVH1_22340), gcvT (JVH1_31985); glycine cleavage system H protein: gcvH (JVH1_22335), JVH1_28200, gcvH (JVH1_33200).
- 4-Methoxy-2,2'-bipyrrole-5-carbaldehyde + 2-Undecylpyrrole <=> Undecylprodigiosin. 4-Methoxy-2,2'-bipyrrole-5-carbaldehyde + 2-Undecylpyrrole + ATP <=> Undecylprodigiosin + ADP + Orthophosphate (R11673). Catalysed by prodigiosin/undecylprodigiosin synthetase: JVH1_42770.
- 4-Methoxy-2,2'-bipyrrole-5-carbaldehyde + 2-Methyl-3-n-amyl-pyrrole <=> Prodigiosin. 4-Methoxy-2,2'-bipyrrole-5-carbaldehyde + 2-Methyl-3-n-amyl-pyrrole + ATP <=> Prodigiosin + ADP + Orthophosphate (R11662). Catalysed by prodigiosin/undecylprodigiosin synthetase: JVH1_42770.
- 4-Hydroxy-3-polyprenylbenzoate <=> 2-Polyprenylphenol. 2-Polyprenylphenol + CO2 <=> 4-Hydroxy-3-polyprenylbenzoate (R04985, EC 4.1.1.98). Catalysed by flavin prenyltransferase: JVH1_39470.
- 2-Polyprenyl-6-hydroxyphenol <=> 2-Polyprenyl-6-methoxyphenol. 2-Polyprenyl-6-hydroxyphenol + S-Adenosyl-L-methionine <=> 2-Polyprenyl-6-methoxyphenol + S-Adenosyl-L-homocysteine (R08769, EC 2.1.1.222). Catalysed by 2-polyprenyl-6-hydroxyphenyl methylase / 3-demethylubiquinone-9 3-methyltransferase: ubiG (JVH1_10825).
- 2-Methoxy-6-all-trans-polyprenyl-1,4-benzoquinol <=> 5-Methoxy-2-methyl-3-(all-trans-polyprenyl)benzene-1,4-diol. S-Adenosyl-L-methionine + 2-Methoxy-6-all-trans-polyprenyl-1,4-benzoquinol <=> S-Adenosyl-L-homocysteine + 5-Methoxy-2-methyl-3-(all-trans-polyprenyl)benzene-1,4-diol (R09737, EC 2.1.1.201). Catalysed by demethylmenaquinone methyltransferase / 2-methoxy-6-polyprenyl-1,4-benzoquinol methylase: JVH1_27320.
- 3-Demethylubiquinol <=> Ubiquinol. S-Adenosyl-L-methionine + 3-Demethylubiquinol <=> S-Adenosyl-L-homocysteine + Ubiquinol (R12657, EC 2.1.1.64). Catalysed by 2-polyprenyl-6-hydroxyphenyl methylase / 3-demethylubiquinone-9 3-methyltransferase: ubiG.
- 3,4-Dihydroxy-L-phenylalanine <=> 4,5-seco-Dopa. 3,4-Dihydroxy-L-phenylalanine + Oxygen <=> 4,5-seco-Dopa (R08836, EC 1.13.11.-). Catalysed by 4,5-DOPA dioxygenase extradiol: JVH1_32645.
- D-Fructose 6-phosphate <=> D-Mannose 6-phosphate. D-Mannose 6-phosphate <=> D-Fructose 6-phosphate (R00772, EC 5.3.1.8). Catalysed by mannose-6-phosphate isomerase: manA (JVH1_04715).
- D-Mannose 6-phosphate <=> D-Mannose 1-phosphate (R01818, EC 5.4.2.8). Catalysed by phosphomannomutase: JVH1_04725, JVH1_05040.
- L-Galactose <=> L-Galactono-1,4-lactone. L-Galactose + NAD+ <=> L-Galactono-1,4-lactone + NADH + H+ (R07675, EC 1.1.1.122). Catalysed by D-threo-aldose 1-dehydrogenase: JVH1_25250.
- Anthraniloyl-CoA <=> 2-Methylquinolin-4-ol. Anthraniloyl-CoA + 2 Malonyl-CoA <=> 2-Methylquinolin-4-ol + 3 CO2 + 3 CoA (R12049, EC 2.3.1.-). Catalysed by acyl carrier protein: acpM (JVH1_31360), JVH1_37375.
- Indoleglycerol phosphate <=> Indole. Indoleglycerol phosphate <=> Indole + D-Glyceraldehyde 3-phosphate (R02340, EC 4.2.1.20). Catalysed by tryptophan synthase alpha chain: trpA; tryptophan synthase beta chain: JVH1_13710.
- L-Methionine <=> S-Adenosyl-L-methionine. Orthophosphate + Diphosphate + S-Adenosyl-L-methionine <=> ATP + L-Methionine + H2O (R00177, EC 2.5.1.6). Catalysed by S-adenosylmethionine synthetase: metK (JVH1_00695).
- L-4-Hydroxyphenylglycine + L-Arginine + L-Serine <=> Nocardicin G. 5 ATP + 3 L-4-Hydroxyphenylglycine + L-Arginine + L-Serine + H2O <=> 5 AMP + 5 Diphosphate + Nocardicin G + L-4-Hydroxyphenylglycyl-L-arginine (R10880). Catalysed by MbtH protein: JVH1_12665.
- L-Lysine <=> N6-Hydroxy-L-lysine. L-Lysine + Oxygen + NADPH + H+ <=> N6-Hydroxy-L-lysine + NADP+ + H2O (R00448, EC 1.14.13.59). Catalysed by lysine N6-hydroxylase: JVH1_40830.
- delta-Carotene <=> alpha-Carotene (R06962, EC 5.5.1.19). Catalysed by lycopene beta-cyclase: JVH1_00470.
- Prephenate <=> Phenylpyruvate. Prephenate <=> Phenylpyruvate + H2O + CO2 (R01373, EC 4.2.1.51). Catalysed by prephenate dehydratase: pheA (JVH1_16295).
- Phenylpyruvate <=> L-Phenylalanine. L-Phenylalanine + 2-Oxoglutarate <=> Phenylpyruvate + L-Glutamate (R00694, EC 2.6.1.9). Catalysed by histidinol-phosphate aminotransferase: hisC.
- Fe-coproporphyrin III <=> Heme. Fe-coproporphyrin III + 2 Hydrogen peroxide <=> Heme + 2 CO2 + 4 H2O (R11522, EC 1.3.98.5). Catalysed by hydrogen peroxide-dependent heme synthase: hemQ (JVH1_01680).
- L-Arogenate <=> L-Phenylalanine. L-Arogenate <=> L-Phenylalanine + H2O + CO2 (R00691, EC 4.2.1.51). Catalysed by prephenate dehydratase: pheA.
- O-Acetyl-L-serine + Hydrogen sulfide <=> L-Cysteine. O-Acetyl-L-serine + Hydrogen sulfide <=> L-Cysteine + Acetate (R00897, EC 2.5.1.47). Catalysed by cysteine synthase: JVH1_27150.
- 3-Dehydroshikimate <=> 3,4-Dihydroxybenzoate. 3-Dehydroshikimate <=> 3,4-Dihydroxybenzoate + H2O (R01627, EC 4.2.1.118). Catalysed by 3-dehydroshikimate dehydratase: JVH1_30510.
- trans,trans-Farnesyl diphosphate <=> di-trans,poly-cis-Undecaprenyl diphosphate. trans,trans-Farnesyl diphosphate + 8 Isopentenyl diphosphate <=> di-trans,poly-cis-Undecaprenyl diphosphate + 8 Diphosphate (R06447, EC 2.5.1.31). Catalysed by undecaprenyl diphosphate synthase: JVH1_31240.
- Lanosterol <=> 4,4-Dimethyl-5alpha-cholesta-8,14,24-trien-3beta-ol. Lanosterol + 6 Reduced ferredoxin + 6 H+ + 3 Oxygen <=> 4,4-Dimethyl-5alpha-cholesta-8,14,24-trien-3beta-ol + Formate + 6 Oxidized ferredoxin + 4 H2O (R12323, EC 1.14.15.36). Catalysed by sterol 14alpha-demethylase: JVH1_12895.
- Acyl-carrier protein + Malonyl-CoA <=> Malonyl-[acyl-carrier protein]. Malonyl-CoA + Acyl-carrier protein <=> CoA + Malonyl-[acyl-carrier protein] (R01626, EC 2.3.1.39). Catalysed by [acyl-carrier-protein] S-malonyltransferase: JVH1_31365.
- Links Long-chain acyl-[acyl-carrier protein] + Malonyl-[acyl-carrier protein] and Acyl-carrier protein + Long-chain 3-oxoacyl-[acyl-carrier protein]. Long-chain acyl-[acyl-carrier protein] + Malonyl-[acyl-carrier protein] <=> Long-chain 3-oxoacyl-[acyl-carrier protein] + CO2 + Acyl-carrier protein (R13258, EC 2.3.1.293). Catalysed by meromycolic acid 3-oxoacyl-[acyl-carrier protein] synthase I: JVH1_31355.
- Links Very-long-chain acyl-[acyl-carrier protein] + Malonyl-[acyl-carrier protein] and Acyl-carrier protein + Very-long-chain 3-oxoacyl-[acyl-carrier protein]. Very-long-chain acyl-[acyl-carrier protein] + Malonyl-[acyl-carrier protein] <=> Very-long-chain 3-oxoacyl-[acyl-carrier protein] + CO2 + Acyl-carrier protein (R13262, EC 2.3.1.293). Catalysed by meromycolic acid 3-oxoacyl-[acyl-carrier protein] synthase I: JVH1_31355.
- Ultra-long-chain mono-unsaturated acyl-[acyl-carrier protein] + Malonyl-[acyl-carrier protein] <=> Ultra-long-chain mono-unsaturated 3-oxo-fatty acyl-[acyl-carrier protein]. Ultra-long-chain mono-unsaturated acyl-[acyl-carrier protein] + Malonyl-[acyl-carrier protein] <=> Ultra-long-chain mono-unsaturated 3-oxo-fatty acyl-[acyl-carrier protein] + CO2 + Acyl-carrier protein (R13266, EC 2.3.1.293). Catalysed by meromycolic acid 3-oxoacyl-[acyl-carrier protein] synthase I: JVH1_31355.
- Ultra-long-chain mono-unsaturated 3-oxo-fatty acyl-[acyl-carrier protein] <=> Ultra-long-chain mono-unsaturated (3R)-3-hydroxyacyl-[acyl-carrier protein]. Ultra-long-chain mono-unsaturated (3R)-3-hydroxyacyl-[acyl-carrier protein] + NADP+ <=> Ultra-long-chain mono-unsaturated 3-oxo-fatty acyl-[acyl-carrier protein] + NADPH + H+ (R13267, EC 1.1.1.-). Catalysed by meromycolic acid 3-oxoacyl-[acyl-carrier protein] reductase: fabG1 (JVH1_00420).
- Ultra-long-chain mono-unsaturated (3R)-3-hydroxyacyl-[acyl-carrier protein] <=> Ultra-long-chain mono-unsaturated trans-2-enoyl-[acyl-carrier protein]. Ultra-long-chain mono-unsaturated (3R)-3-hydroxyacyl-[acyl-carrier protein] <=> Ultra-long-chain mono-unsaturated trans-2-enoyl-[acyl-carrier protein] + H2O (R13268, EC 4.2.1.-). Catalysed by meromycolic acid (3R)-3-hydroxyacyl-[acyl-carrier protein] dehydratase HadA: hadA (JVH1_27365); meromycolic acid (3R)-3-hydroxyacyl-[acyl-carrier protein] dehydratase HadB: hadB (JVH1_27370).
- Ultra-long-chain mono-unsaturated trans-2-enoyl-[acyl-carrier protein] <=> Ultra-long-chain mono-unsaturated acyl-[acyl-carrier protein]. Ultra-long-chain mono-unsaturated acyl-[acyl-carrier protein] + NAD+ <=> Ultra-long-chain mono-unsaturated trans-2-enoyl-[acyl-carrier protein] + NADH + H+ (R13269, EC 1.3.1.118). Catalysed by meromycolic acid enoyl-[acyl-carrier protein] reductase: inhA (JVH1_00415).
- Ultra-long-chain di-unsaturated 3-oxo-fatty acyl-[acyl-carrier protein] <=> Ultra-long-chain di-unsaturated (3R)-3-hydroxyacyl-[acyl-carrier protein]. Ultra-long-chain di-unsaturated (3R)-3-hydroxyacyl-[acyl-carrier protein] + NADP+ <=> Ultra-long-chain di-unsaturated 3-oxo-fatty acyl-[acyl-carrier protein] + NADPH + H+ (R13271, EC 1.1.1.-). Catalysed by meromycolic acid 3-oxoacyl-[acyl-carrier protein] reductase: fabG1.
- Ultra-long-chain di-unsaturated (3R)-3-hydroxyacyl-[acyl-carrier protein] <=> Ultra-long-chain di-unsaturated trans-2-enoyl-[acyl-carrier protein]. Ultra-long-chain di-unsaturated (3R)-3-hydroxyacyl-[acyl-carrier protein] <=> Ultra-long-chain di-unsaturated trans-2-enoyl-[acyl-carrier protein] + H2O (R13272, EC 4.2.1.-). Catalysed by meromycolic acid (3R)-3-hydroxyacyl-[acyl-carrier protein] dehydratase HadB: hadB.
- Ultra-long-chain di-unsaturated trans-2-enoyl-[acyl-carrier protein] <=> Ultra-long-chain di-unsaturated acyl-[acyl-carrier protein]. Ultra-long-chain di-unsaturated acyl-[acyl-carrier protein] + NAD+ <=> Ultra-long-chain di-unsaturated trans-2-enoyl-[acyl-carrier protein] + NADH + H+ (R13273, EC 1.3.1.118). Catalysed by meromycolic acid enoyl-[acyl-carrier protein] reductase: inhA.
- Acetyl-CoA <=> Malonyl-CoA. ATP + Acetyl-CoA + HCO3- <=> ADP + Orthophosphate + Malonyl-CoA (R00742, EC 6.4.1.2). Catalysed by acetyl-CoA carboxylase, biotin carboxylase subunit: JVH1_20795; acetyl-CoA/propionyl-CoA carboxylase carboxyl transferase subunit: JVH1_31350.
- Acetaldehyde <=> Acetate. Acetaldehyde + NAD+ + H2O <=> Acetate + NADH + H+ (R00710, EC 1.2.1.3). Catalysed by aldehyde dehydrogenase (NAD+): JVH1_10395.
- Acetate <=> Acetyl-CoA. ATP + Acetate + CoA <=> AMP + Diphosphate + Acetyl-CoA (R00235, EC 6.2.1.1). Catalysed by acetyl-CoA synthetase: acsA (JVH1_37355).
- Propanoyl-CoA + Acetyl-CoA <=> 2-Methylacetoacetyl-CoA. Propanoyl-CoA + Acetyl-CoA <=> CoA + 2-Methylacetoacetyl-CoA (R00927, EC 2.3.1.16). Catalysed by acetyl-CoA acyltransferase: JVH1_16730.
- cis-beta-D-Glucosyl-2-hydroxycinnamate <=> cis-2-Hydroxycinnamate. cis-beta-D-Glucosyl-2-hydroxycinnamate + H2O <=> cis-2-Hydroxycinnamate + D-Glucose (R04998, EC 3.2.1.21). Catalysed by beta-glucosidase: JVH1_22260; beta-glucosidase: JVH1_32565.
- Acetaldehyde <=> Acetate. Acetaldehyde + NADP+ + H2O <=> Acetate + NADPH + H+ (R00711, EC 1.2.1.5, 1.2.1.-). Catalysed by aldehyde dehydrogenase (NAD(P)+): JVH1_28700; aldehyde dehydrogenase: adh (JVH1_05915).
- Malonyl-CoA <=> Dodecanoyl-[acyl-carrier protein]. Malonyl-CoA + Acetyl-CoA <=> Dodecanoyl-[acyl-carrier protein] (R11671). Catalysed by 3-oxoacyl-[acyl-carrier protein] reductase: JVH1_37605, JVH1_39300; [acyl-carrier-protein] S-malonyltransferase: JVH1_31365.
- Pyruvate <=> Phosphoenolpyruvate. ATP + Pyruvate + H2O <=> AMP + Phosphoenolpyruvate + Orthophosphate (R00199, EC 2.7.9.2). Catalysed by pyruvate, water dikinase: ppsA (JVH1_37320).
- Pyruvate <=> Phosphoenolpyruvate. ATP + Pyruvate <=> ADP + Phosphoenolpyruvate (R00200, EC 2.7.1.40). Catalysed by pyruvate kinase: pyk (JVH1_12270), pyk (JVH1_24340), pyk (JVH1_32700).
- Pyruvate <=> Acetyl-CoA. Pyruvate + CoA + NAD+ <=> Acetyl-CoA + CO2 + NADH + H+ (R00209, EC 1.2.1.104). Catalysed by pyruvate dehydrogenase E1 component subunit alpha: pdhA (JVH1_37360); pyruvate dehydrogenase E1 component subunit beta: JVH1_37365; pyruvate dehydrogenase E1 component: JVH1_20880, aceE (JVH1_24335); dihydrolipoyl dehydrogenase: lpdA; pyruvate dehydrogenase E2 component (dihydrolipoyllysine-residue acetyltransferase): sucB (JVH1_31970), JVH1_37370.
- Oxaloacetate <=> Phosphoenolpyruvate. GTP + Oxaloacetate <=> GDP + Phosphoenolpyruvate + CO2 (R00431, EC 4.1.1.32). Catalysed by phosphoenolpyruvate carboxykinase (GTP): JVH1_10405.
- Oxaloacetate <=> Phosphoenolpyruvate. ITP + Oxaloacetate <=> IDP + Phosphoenolpyruvate + CO2 (R00726, EC 4.1.1.32). Catalysed by phosphoenolpyruvate carboxykinase (GTP): JVH1_10405.
- 4-Coumarate <=> 4-Hydroxystyrene. 4-Coumarate <=> 4-Hydroxystyrene + CO2 (R02952, EC 4.1.1.102). Catalysed by flavin prenyltransferase: JVH1_39470.
- Sinapyl alcohol <=> Syringyl lignin (R03919, EC 1.11.1.21). Catalysed by catalase-peroxidase: katG (JVH1_09920).
- Dopamine <=> 3,4-Dihydroxyphenylacetaldehyde. Dopamine + H2O + Oxygen <=> 3,4-Dihydroxyphenylacetaldehyde + Ammonia + Hydrogen peroxide (R04300, EC 1.4.3.21, 1.4.3.4). Catalysed by monoamine oxidase: JVH1_28490; primary-amine oxidase: JVH1_08345, JVH1_22735.
- L-Tyrosine <=> 3-(4-Hydroxyphenyl)pyruvate. L-Tyrosine + 2-Oxoglutarate <=> 3-(4-Hydroxyphenyl)pyruvate + L-Glutamate (R00734, EC 2.6.1.9). Catalysed by histidinol-phosphate aminotransferase: hisC.
- Coniferyl alcohol <=> Guaiacyl lignin (R02596, EC 1.11.1.21). Catalysed by catalase-peroxidase: katG.
- 4-Coumaryl alcohol <=> p-Hydroxyphenyl lignin (R04007, EC 1.11.1.21). Catalysed by catalase-peroxidase: katG.
- all-trans-Neurosporene <=> beta-Zeacarotene (R04801, EC 5.5.1.19). Catalysed by lycopene beta-cyclase: JVH1_00470.
- Isopentenyl diphosphate + Geranyl diphosphate <=> 2-cis,6-trans-Farnesyl diphosphate. Geranyl diphosphate + Isopentenyl diphosphate <=> 2-cis,6-trans-Farnesyl diphosphate + Diphosphate (R08528, EC 2.5.1.68). Catalysed by short-chain Z-isoprenyl diphosphate synthase: JVH1_07070.
- Dimethylallyl diphosphate <=> tRNA containing 6-isopentenyladenosine. Dimethylallyl diphosphate + tRNA adenine <=> Diphosphate + tRNA containing 6-isopentenyladenosine (R01122, EC 2.5.1.75). Catalysed by tRNA dimethylallyltransferase: miaA (JVH1_02125).
- Dimethylallyl diphosphate <=> 1-Hydroxy-2-methyl-2-butenyl 4-diphosphate. Dimethylallyl diphosphate + 2 Oxidized ferredoxin + H2O <=> 1-Hydroxy-2-methyl-2-butenyl 4-diphosphate + 2 Reduced ferredoxin + 2 H+ (R08210, EC 1.17.7.4). Catalysed by 4-hydroxy-3-methylbut-2-en-1-yl diphosphate reductase: JVH1_07000.
- Menaquinone <=> Menaquinol. Menaquinone + H+ + NADH <=> Menaquinol + NAD+ (R02964, EC 1.6.5.2). Catalysed by NAD(P)H dehydrogenase (quinone): JVH1_04545; NAD(P)H dehydrogenase (quinone): JVH1_37915.
- 2,3-Dihydroxybenzoate <=> Enterochelin. 6 ATP + 3 2,3-Dihydroxybenzoate + 3 L-Serine <=> Enterochelin + 6 AMP + 6 Diphosphate (R07644, EC 6.3.2.14). Catalysed by enterobactin synthetase component D / holo-[acyl-carrier protein] synthase: npt (JVH1_03120); 2,3-dihydroxybenzoate---[aryl-carrier protein] ligase: JVH1_12305.
- Phylloquinol <=> Phylloquinone. Phylloquinone + NADH + H+ <=> Phylloquinol + NAD+ (R03816, EC 1.6.5.2). Catalysed by NAD(P)H dehydrogenase (quinone): JVH1_04545; NAD(P)H dehydrogenase (quinone): JVH1_37915.
- Diacetyl <=> (S)-Acetoin. Diacetyl + NADH + H+ <=> (S)-Acetoin + NAD+ (R09078, EC 1.1.1.304). Catalysed by meso-butanediol dehydrogenase / (S,S)-butanediol dehydrogenase / diacetyl reductase: JVH1_42910.
- L-Valine <=> 3-Methyl-2-oxobutanoic acid. L-Valine + Pyruvate <=> 3-Methyl-2-oxobutanoic acid + L-Alanine (R01215, EC 2.6.1.66). Catalysed by alanine-synthesizing transaminase: JVH1_09075.
- L-Valine <=> 3-Methyl-2-oxobutanoic acid. L-Valine + H2O + NAD+ <=> 3-Methyl-2-oxobutanoic acid + Ammonia + NADH + H+ (R01434, EC 1.4.1.23). Catalysed by valine dehydrogenase (NAD+): JVH1_29200.
- 2-Oxoglutarate <=> Succinyl-CoA. 2-Oxoglutarate + CoA + NAD+ <=> Succinyl-CoA + CO2 + NADH + H+ (R08549, EC 1.2.1.105). Catalysed by dihydrolipoyl dehydrogenase: lpdA; 2-oxoglutarate dehydrogenase E2 component (dihydrolipoamide succinyltransferase): JVH1_35175; multifunctional 2-oxoglutarate metabolism enzyme: JVH1_06270.
- L-Glutamate <=> 2-Oxoglutarate. 2 L-Glutamate + NADP+ <=> L-Glutamine + 2-Oxoglutarate + NADPH + H+ (R00114, EC 1.4.1.13). Catalysed by glutamate synthase (NADPH) large chain: gltB (JVH1_18040), JVH1_28355, gltB (JVH1_32690).
- L-Glutamate <=> L-Glutamyl 5-phosphate. ATP + L-Glutamate <=> ADP + L-Glutamyl 5-phosphate (R00239, EC 2.7.2.11). Catalysed by glutamate 5-kinase: proB (JVH1_30800).
- L-Glutamate <=> N-Acetyl-L-glutamate. Acetyl-CoA + L-Glutamate <=> CoA + N-Acetyl-L-glutamate (R00259, EC 2.3.1.1). Catalysed by amino-acid N-acetyltransferase: JVH1_02235; glutamate N-acetyltransferase / amino-acid N-acetyltransferase: argJ (JVH1_32955); N-acetylglutamate synthase: JVH1_26400.
- N-Acetyl-L-glutamate <=> N-Acetyl-L-glutamate 5-phosphate. ATP + N-Acetyl-L-glutamate <=> ADP + N-Acetyl-L-glutamate 5-phosphate (R02649, EC 2.7.2.8). Catalysed by acetylglutamate kinase: argB (JVH1_32960).
- L-Glutamate + L-Aspartate 4-semialdehyde <=> 2-Oxoglutarate + L-2,4-Diaminobutanoate (R06977, EC 2.6.1.76). Catalysed by diaminobutyrate-2-oxoglutarate transaminase: ectB (JVH1_30820).
- Uroporphyrinogen I <=> Coproporphyrinogen I. Uroporphyrinogen I <=> Coproporphyrinogen I + 4 CO2 (R04972, EC 4.1.1.37). Catalysed by uroporphyrinogen decarboxylase: hemE.
- Coproporphyrinogen III <=> Coproporphyrin III. Coproporphyrinogen III + 3 Oxygen <=> Coproporphyrin III + 3 Hydrogen peroxide (R04178, EC 1.3.3.15). Catalysed by protoporphyrinogen/coproporphyrinogen III oxidase: JVH1_01685.
- Protoporphyrin <=> Magnesium protoporphyrin. ATP + Protoporphyrin + Magnesium cation + H2O <=> ADP + Orthophosphate + Magnesium protoporphyrin + 2 H+ (R03877, EC 6.6.1.1). Catalysed by magnesium chelatase subunit D: JVH1_03305; magnesium chelatase subunit I: JVH1_08385.
- Heme <=> Heme O. Heme + H2O + trans,trans-Farnesyl diphosphate <=> Heme O + Diphosphate (R07411, EC 2.5.1.141). Catalysed by heme o synthase: JVH1_00550.
- Heme O <=> Heme A. Heme O + H2O + 2 Acceptor <=> Heme A + 2 Reduced acceptor (R07412, EC 1.17.99.9). Catalysed by heme a synthase: JVH1_00535.
- Heme <=> Biliverdin. Heme + 6 Reduced ferredoxin + 3 Oxygen + 6 H+ <=> Biliverdin + Fe2+ + CO + 6 Oxidized ferredoxin + 3 H2O (R11579, EC 1.14.15.20). Catalysed by heme oxygenase (biliverdin-producing, ferredoxin): JVH1_33320.
- Heme <=> Biliverdin-IX-delta. Heme + 3 Reduced acceptor + 3 Oxygen <=> Biliverdin-IX-delta + CO + Fe2+ + 3 Acceptor + 3 H2O (R11816, EC 1.14.99.58). Catalysed by heme oxygenase (biliverdin-IX-beta and delta-forming): JVH1_29020.
- 3-Phospho-D-glycerate <=> 3-Phospho-D-glyceroyl phosphate. ATP + 3-Phospho-D-glycerate <=> ADP + 3-Phospho-D-glyceroyl phosphate (R01512, EC 2.7.2.3). Catalysed by phosphoglycerate kinase: pgk (JVH1_00595).
- 3-Phospho-D-glycerate <=> 3-Phosphonooxypyruvate. 3-Phospho-D-glycerate + NAD+ <=> 3-Phosphonooxypyruvate + NADH + H+ (R01513, EC 1.1.1.95). Catalysed by D-3-phosphoglycerate dehydrogenase / 2-oxoglutarate reductase: serA (JVH1_03850), JVH1_35005.
- L-Serine <=> Pyruvate. L-Serine <=> Pyruvate + Ammonia (R00220, EC 4.3.1.19). Catalysed by threonine dehydratase: ilvA (JVH1_07125), JVH1_27555, ilvA (JVH1_32400).
- L-Serine <=> O-Phospho-L-serine. O-Phospho-L-serine + H2O <=> L-Serine + Orthophosphate (R00582, EC 3.1.3.3). Catalysed by phosphoserine phosphatase: JVH1_02580, serB (JVH1_04060).
- O-Phospho-L-serine <=> 3-Phosphonooxypyruvate. O-Phospho-L-serine + 2-Oxoglutarate <=> 3-Phosphonooxypyruvate + L-Glutamate (R04173, EC 2.6.1.52). Catalysed by phosphoserine aminotransferase: serC (JVH1_11355).
- L-Serine <=> L-Cysteine. L-Serine + Hydrogen sulfide <=> L-Cysteine + H2O (R00891, EC 4.2.1.22). Catalysed by cystathionine beta-synthase: JVH1_07140.
- L-Serine <=> L-Cystathionine. L-Serine + L-Homocysteine <=> L-Cystathionine + H2O (R01290, EC 4.2.1.22). Catalysed by cystathionine beta-synthase: JVH1_07140.
- L-Cystathionine <=> L-Cysteine. L-Cystathionine + H2O <=> L-Cysteine + Ammonia + 2-Oxobutanoate (R01001, EC 4.4.1.1). Catalysed by cystathionine gamma-lyase: JVH1_03765.
- L-Homocysteine <=> L-Methionine. 5-Methyltetrahydrofolate + L-Homocysteine <=> Tetrahydrofolate + L-Methionine (R00946, EC 2.1.1.13). Catalysed by 5-methyltetrahydrofolate--homocysteine methyltransferase: metH (JVH1_33435).
- 2-(2'-Methylthio)ethylmalic acid <=> 3-(2'-Methylthio)ethylmalic acid (R08620, EC 4.2.1.170). Catalysed by 3-isopropylmalate/(R)-2-methylmalate dehydratase large subunit: leuC.
- L-Homocysteine <=> L-Methionine. 5-Methyltetrahydropteroyltri-L-glutamate + L-Homocysteine <=> Tetrahydropteroyltri-L-glutamate + L-Methionine (R04405, EC 2.1.1.14). Catalysed by 5-methyltetrahydropteroyltriglutamate--homocysteine methyltransferase: metE (JVH1_11675), metE (JVH1_26675).
- 2-Phospho-D-glycerate <=> Phosphoenolpyruvate. 2-Phospho-D-glycerate <=> Phosphoenolpyruvate + H2O (R00658, EC 4.2.1.11). Catalysed by enolase 1/2/3: eno (JVH1_07495).
- 2-Phospho-D-glycerate <=> 3-Phospho-D-glycerate (R01518, EC 5.4.2.11). Catalysed by 2,3-bisphosphoglycerate-dependent phosphoglycerate mutase: JVH1_26925.
- Ammonia <=> L-Glutamine. L-Glutamine + H2O <=> L-Glutamate + Ammonia (R00256, EC 3.5.1.2, 6.3.5.5). Catalysed by glutaminase: glsA (JVH1_01770); carbamoyl-phosphate synthase large subunit: carB; carbamoyl-phosphate synthase small subunit: carA; phosphoribosylformylglycinamidine synthase subunit PurQ / glutaminase: purQ (JVH1_12140).
- L-Proline <=> (S)-1-Pyrroline-5-carboxylate. L-Proline + NAD+ <=> (S)-1-Pyrroline-5-carboxylate + NADH + H+ (R01248, EC 1.5.1.2). Catalysed by pyrroline-5-carboxylate reductase: proC (JVH1_26975).
- L-Proline <=> (S)-1-Pyrroline-5-carboxylate. L-Proline + NADP+ <=> (S)-1-Pyrroline-5-carboxylate + NADPH + H+ (R01251, EC 1.5.1.2). Catalysed by pyrroline-5-carboxylate reductase: proC.
- ATP + Glycerol <=> ADP + sn-Glycerol 3-phosphate (R00847, EC 2.7.1.30). Catalysed by glycerol kinase: glpK (JVH1_05000).
- Links 1-Acylglycerol and Glycerol. 1-Acylglycerol + H2O <=> Glycerol + Fatty acid (R01351, EC 3.1.1.23). Catalysed by acylglycerol lipase: JVH1_25495.
- Links D-Glyceraldehyde and D-Glycerate. D-Glyceraldehyde + NAD+ + H2O <=> D-Glycerate + NADH + H+ (R01752, EC 1.2.1.3). Catalysed by aldehyde dehydrogenase (NAD+): JVH1_10395.
- CDP-diacylglycerol <=> Phosphatidylserine. CDP-diacylglycerol + L-Serine <=> CMP + Phosphatidylserine (R01800, EC 2.7.8.8). Catalysed by CDP-diacylglycerol---serine O-phosphatidyltransferase: pssA (JVH1_26485).
- Phosphatidylserine <=> Phosphatidylethanolamine. Phosphatidylserine <=> Phosphatidylethanolamine + CO2 (R02055, EC 4.1.1.65). Catalysed by phosphatidylserine decarboxylase: JVH1_26490.
- Phosphatidate <=> CDP-diacylglycerol. CTP + Phosphatidate <=> Diphosphate + CDP-diacylglycerol (R01799, EC 2.7.7.41). Catalysed by phosphatidate cytidylyltransferase: JVH1_03470.
- Phosphatidylcholine <=> 1,2-Diacyl-sn-glycerol. Phosphatidylcholine + H2O <=> 1,2-Diacyl-sn-glycerol + Choline phosphate (R01312, EC 3.1.4.3). Catalysed by phospholipase C: JVH1_24800.
- 1,2-Diacyl-sn-glycerol <=> Phosphatidate. ATP + 1,2-Diacyl-sn-glycerol <=> ADP + Phosphatidate (R02240, EC 2.7.1.107). Catalysed by diacylglycerol kinase (ATP): JVH1_10860.

Name of this pathway: Biosynthesis of secondary metabolites - Rhodococcus sp. JVH1
KEGG pathway rhoj01110
